Threonine and Lysine Metabolism in Pseudomonas stutzeri 28a24
Subsystem of EMBL GEMs Pseudomonas stutzeri 28a24, a genome-scale metabolic model of Pseudomonas stutzeri 28a24. It holds 12 reactions and 18 genes.
The model file names no subsystems; reactions are grouped by the subsystem or pathway that their identifiers have in BiGG, VMH, KEGG or MetaCyc, so a group may be only a fragment of its pathway.

1. Aspartate kinase, EC 2.7.2.4
   L-Aspartate + ATP <-> 4-Phospho-L-aspartate + ADP  (cytosol)
   Genes: WP_025239926.1 or WP_025241189.1

2. L-allo-threonine dehydrogenase, EC 1.1.1.381
   L-Allo-threonine + Nicotinamide adenine dinucleotide phosphate <-> L-2-Amino-3-oxobutanoate + H+ + Nicotinamide adenine dinucleotide phosphate - reduced  (cytosol)
   Genes: WP_025241757.1 or WP_025242275.1

3. Dihydrodipicolinate synthase
   L-Aspartate 4-semialdehyde + Pyruvate -> 2,3-Dihydrodipicolinate + H+ + 2 H2O  (cytosol)
   Genes: WP_025240546.1 or WP_025241082.1 or WP_025243732.1

4. Dihydrodipicolinate reductase (NADPH), EC 1.3.1.26
   2,3-Dihydrodipicolinate + H+ + Nicotinamide adenine dinucleotide phosphate - reduced -> Nicotinamide adenine dinucleotide phosphate + 2,3,4,5-Tetrahydrodipicolinate  (cytosol)
   Genes: WP_025240583.1

5. Tetrahydrodipicolinate succinylase, EC 2.3.1.117
   H2O + Succinyl-CoA + 2,3,4,5-Tetrahydrodipicolinate -> Coenzyme A + N-Succinyl-2-L-amino-6-oxoheptanedioate  (cytosol)
   Genes: WP_025241037.1

6. Succinyldiaminopimelate transaminase, EC 2.6.1.17
   2-Oxoglutarate + N-Succinyl-LL-2,6-diaminoheptanedioate <-> L-Glutamate + N-Succinyl-2-L-amino-6-oxoheptanedioate  (cytosol)
   Genes: WP_025241041.1 or WP_038623126.1

7. Homoserine kinase, EC 2.7.1.39
   ATP + L-Homoserine -> ADP + H+ + O-Phospho-L-homoserine  (cytosol)
   Genes: WP_025239871.1

8. Threonine synthase, EC 4.2.3.1
   H2O + O-Phospho-L-homoserine -> Phosphate + L-Threonine  (cytosol)
   Genes: WP_025240723.1

9. Succinyl-diaminopimelate desuccinylase, EC 3.5.1.18
   H2O + N-Succinyl-LL-2,6-diaminoheptanedioate -> LL-2,6-Diaminoheptanedioate + Succinate  (cytosol)
   Genes: WP_025241033.1 or WP_025242665.1

10. Diaminopimelate epimerase, EC 5.1.1.7
   LL-2,6-Diaminoheptanedioate <-> Meso-2,6-Diaminoheptanedioate  (cytosol)
   Genes: WP_025240171.1

11. Diaminopimelate decarboxylase, EC 4.1.1.20
   Meso-2,6-Diaminoheptanedioate + H+ -> CO2 + L-Lysine  (cytosol)
   Genes: WP_025240172.1

12. Lysine decarboxylase, EC 4.1.1.18
   H+ + L-Lysine -> 1,5-Diaminopentane + CO2  (cytosol)
   Genes: WP_025241981.1